Bacterial secretion system - Synechococcus sp. WH 8103
KEGG pathway synw03070
Organism: Synechococcus sp. WH 8103 (Prokaryotes > Bacteria > Cyanobacteriota > Synechococcus)
Genes are placed on KEGG's reference pathway by orthology. The organism may not use every step.
Class: Environmental Information Processing > Membrane transport

Gram-negative bacteria secrete a wide range of proteins whose functions include biogenesis of organelles, such as pilli and flagella, nutrient acquisition, virulence, and efflux of drugs and other toxins. Six distinct secretion systems have been shown to mediate protein export through the inner and outer membranes of Gram-negative bacteria. These pathways are highly conserved throughout the Gram-negative bacterial species. In Gram-positive bacteria, secreted proteins are commonly translocated across the single membrane by the Sec pathway or the two-arginine (Tat) pathway.

## Genes
SynWH8103_00458: hlyD secretion family protein [K11003]
SynWH8103_00215: hlyD secretion family protein [K11003]
SynWH8103_01094: hlyD secretion family protein [K11003]
SynWH8103_00459: ABC multidrug efflux transporter [K11004]
SynWH8103_00214: type I secretion system ABC transporter, HlyB family [K11004]
SynWH8103_01095: ABC multidrug efflux transporter [K11004]
secD (SynWH8103_01191): Preprotein translocase SecD subunit [K03072]
secF (SynWH8103_01192): Preprotein translocase SecF subunit [K03074]
secE (SynWH8103_02693): Preprotein translocase SecE subunit [K03073]
secG (SynWH8103_00597): preprotein translocase, SecG subunit [K03075]
secY (SynWH8103_02395): Preprotein translocase SecY subunit [K03076]
yidC (SynWH8103_02148): preprotein translocase subunit YidC [K03217]
secA (SynWH8103_00090): Preprotein translocase SecA subunit [K03070; EC 7.4.2.8]
ftsY (SynWH8103_00011): signal recognition particle-docking protein FtsY [K03110]
ffh (SynWH8103_01845): signal recognition particle protein [K03106; EC 3.6.5.4]
SynWH8103_02877: mttA/Hcf106 family protein [K03116]
tatA (SynWH8103_00294): twin arginine-targeting translocase, TatA/E family protein [K03116]
tatC (SynWH8103_02095): Sec-independent protein secretion pathway component TatC [K03118]
